Fructose and mannose metabolism in Streptococcus pasteurianus 651 SPAS 0 477 18720
Subsystem of AGORA2 Streptococcus pasteurianus 651 SPAS 0 477 18720, a genome-scale metabolic model of Streptococcus pasteurianus 651 SPAS 0 477 18720, version 2.01. It holds 7 reactions and 9 genes.

1. D-Fructose 1-Phosphate D-Glyceraldehyde-3-Phosphate-Lyase (FBA2), EC 4.1.2.13
   D-Fructose 1-phosphate <=> Dihydroxyacetone phosphate + D-Glyceraldehyde  (cytosol)
   Genes: ADI20_RS06485
   Rhea 30854; KEGG R02568; MetaNetX MNXR99460

2. L-fuculose 1-phosphate aldolase (FCLPA), EC 4.1.2.17
   L-Fuculose 1-phosphate <=> Dihydroxyacetone phosphate + (S)-lactaldehyde  (cytosol)
   Genes: ADI20_RS09125
   MetaNetX MNXR82812

3. L-fucose isomerase (FCI), EC 5.3.1.25
   L-fucose <=> L-fuculose  (cytosol)
   Genes: ADI20_RS09130
   MetaNetX MNXR2192

4. Hexokinase (D-Fructose:ATP) (HEX7), EC 2.7.1.1, 2.7.1.4
   ATP + D-Fructose => ADP + D-Fructose 6-phosphate + H+  (cytosol)
   Genes: ADI20_RS00935
   KEGG R00867; MetaNetX MNXR100614

5. Mannose-6-Phosphate Isomerase (MAN6PI), EC 5.3.1.8
   D-Mannose 6-phosphate <=> D-Fructose 6-phosphate  (cytosol)
   Genes: ADI20_RS02625
   KEGG R01819; MetaNetX MNXR101382

6. Alpha-galactosidase (EC 3.2.1.22) (MANA4)
   H2O + mannotriose (beta-1,4) <=> D-Galactose + Melibiose  (cytosol)
   Genes: ADI20_RS08685 or ADI20_RS05315 or ADI20_RS01570
   MetaNetX MNXR79744

7. rhamnulokinase (RMK), EC 2.7.1.5
   ATP + L-Rhamnulose => ADP + H+ + L-Rhamnulose 1-phosphate  (cytosol)
   Genes: ADI20_RS09135
   MetaNetX MNXR4631